reductive TCA cycle I in an organism or community that the file does not name
Subsystem of GCA_023347275.1 (dienerlab/2026_strain_course), a genome-scale metabolic model of an organism or community that the file does not name. It holds 10 reactions.

1. (S)-malate:NAD+ oxidoreductase, EC 1.1.1.37
   NAD + L-Malate ⇌ H+ + NADH + Oxaloacetate  (cytosol)
   KEGG R00342; MetaNetX MNXR101439

2. 3-(3,5-Diiodo-4-hydroxyphenyl)lactate:NAD+ oxidoreductase, EC 1.1.1.37
   NAD + 3-(3,5-Diiodo-4-hydroxyphenyl)lactate ⇌ H+ + NADH + 3,5-Diiodo-4-hydroxyphenylpyruvate  (cytosol)
   KEGG R03431; MetaNetX MNXR108165

3. pyruvate ferredoxin oxidoreductase, EC 1.2.7.1
   H+ + CO2 + Acetyl-CoA + 2 Reducedferredoxin ⇌ Pyruvate + CoA + 2 Oxidizedferredoxin  (cytosol)

4. fumarate reductase, EC 1.3.5.1
   Fumarate + Menaquinol 8 → Succinate + Menaquinone 8  (cytosol)

5. fumarate reductase complex (i.e. FRD, involved in anaerobic respiration, repressed in aerobic respiration), EC 1.3.5.1
   Succinate + Ubiquinone-8 → Fumarate + Ubiquinol-8  (cytosol)

6. fumarate reductase, EC 1.3.5.1
   Fumarate + 2-Demethylmenaquinol 8 → Succinate + 2-Demethylmenaquinone 8  (cytosol)

7. Succinic dehydrogenase, EC 1.3.5.1
   Succinate + Ubiquinone-6 → Fumarate + Ubiquinol-6  (cytosol)

8. fumarate reductase, EC 1.3.5.1
   Fumarate + Menaquinol6 → Succinate + Menaquinone6  (cytosol)

9. succinate dehydrogenase (menaquinol 7:0 proton), EC 1.3.5.1
   Fumarate [cytosol] + mql7 [extracellular space] ⇌ Succinate [cytosol] + Menaquinone 7 [extracellular space]

10. succinate dehydrogenase (methylmenaquinol 7: 0proton), EC 1.3.5.1
   Fumarate [cytosol] + methymenaquinol 7 [extracellular space] → Succinate [cytosol] + methylmenaquinone 7 [extracellular space]